Path2Models BMID000000141449: Inositol phosphate metabolism
Organism: Thioalkalivibrio sp. (strain HL-EbGR7)
5 reactions and 8 genes.
The model assigns no subsystems; reactions are grouped by the KEGG pathway of their KEGG reaction, so a group may be only a fragment of its pathway. Arrows are two-way because the pipeline did not curate directions.

- glycerone phosphate <-> D-glyceraldehyde 3-phosphate in the intracellular. D-glyceraldehyde-3-phosphate aldose-ketose-isomerase (EC 5.3.1.1), encoded by Tgr7_0984 or MetaCyc_GH5B_996_MONOMER. KEGG R01015.
- H2O + 1D-myo-inositol 4-phosphate(2-) <-> myo-inositol + phosphate in the intracellular. 1D-myo-Inositol 4-phosphate phosphohydrolase (EC 3.1.3.25), encoded by Tgr7_0673 or Tgr7_2063 or MetaCyc_GH5B_649_MONOMER or MetaCyc_GH5B_675_MONOMER or MetaCyc_GH5B_2093_MONOMER. KEGG R01186.
- H2O + 1D-myo-inositol 3-phosphate(2-) <-> myo-inositol + phosphate in the intracellular. 1D-myo-Inositol 3-phosphate phosphohydrolase (EC 3.1.3.25), encoded by Tgr7_0673 or Tgr7_2063 or MetaCyc_GH5B_649_MONOMER or MetaCyc_GH5B_675_MONOMER or MetaCyc_GH5B_2093_MONOMER. KEGG R01187.
- H2O + 1D-myo-inositol 1-phosphate(2-) <-> myo-inositol + phosphate in the intracellular. 1D-myo-Inositol 1-phosphate phosphohydrolase (EC 3.1.3.25), encoded by Tgr7_0673 or Tgr7_2063 or MetaCyc_GH5B_281_MONOMER. KEGG R01185.
- beta-D-glucose 6-phosphate(2-) <-> 1D-myo-inositol 3-phosphate(2-) in the intracellular. 1D-myo-inositol-3-phosphate lyase (isomerizing) (EC 5.5.1.4), no gene assigned. KEGG R07324.

Genes: Tgr7_0984, MetaCyc_GH5B_996_MONOMER, Tgr7_0673, Tgr7_2063, MetaCyc_GH5B_649_MONOMER, MetaCyc_GH5B_675_MONOMER, MetaCyc_GH5B_2093_MONOMER, MetaCyc_GH5B_281_MONOMER